SRR9275121.asm1 (Gibbons-Lab/2021_microbiome_course_data): Butanoate metabolism
Organism: an organism or community that the file does not name
14 reactions and 10 genes.
The model file names no subsystems; reactions are grouped by the subsystem or pathway that their identifiers have in BiGG, VMH, KEGG or MetaCyc, so a group may be only a fragment of its pathway.

reaction | equation | compartment | EC | gene rule | PMID
AAAN | Acetaldehyde + Acetyl-CoA + H+ + NADH <=> S-acetoin + CoA + NAD+ | cytosol | - | k141_47_14 | -
ALCD4y: Alcohol dehydrogenase (butanol) NADP depnedent | Butanol + NADP+ => Butanal + H+ + NADPH | cytosol | 1.1.1.-, 1.1.1.1, 1.1.1.188, 1.1.1.2, 1.1.1.21 | k141_51_72 | -
BTS: Butanol synthase | Butanal + H+ + NADH <=> 1-Butanol + NAD+ | cytosol | 1.1.1.- | k141_47_62 or k141_51_288 or k141_51_72 | -
BTS_nadph: Butanol synthase (NADPH) | Butanal + H+ + NADPH => 1-Butanol + NADP+ | cytosol | 1.1.1.-, 1.1.1.1, 1.1.1.188, 1.1.1.2, 1.1.1.21 | k141_31_26 or k141_51_72 | -
BDH: 3-HYDROXYBUTYRATE-DEHYDROGENASE-RXN | (R)-3-Hydroxybutanoate + NAD+ <=> Acetoacetate + H+ + NADH | cytosol | 1.1.1.30 | k141_33_34 | -
BNOCA | Butanoyl-CoA + H+ + NADPH => Butanal + CoA + NADP+ | cytosol | - | k141_51_72 | -
BTCOARx: Butyryl-coA reductase (NADH) | Butanoyl-CoA + H+ + NADH => Butanal + CoA + NAD+ | cytosol | 1.2.1.10, 1.2.1.57, 1.2.1.87 | k141_51_72 | -
BTDD_RR: R R  butanediol dehydrogenase | R R 2 3 Butanediol + NAD+ <=> R Acetoin + H+ + NADH | cytosol | 1.1.1.4 | k141_51_74 | -
ACTD: Acetoin dehydrogenase | R Acetoin + NAD+ => Diacetyl + H+ + NADH | cytosol | 1.1.1.303 | - | -
ACTD_1 | Diacetyl + NADH + H+ => R Acetoin + NAD+ | cytosol | - | k141_47_25 | -
SAOR | Diacetyl + NADH + H+ => S-acetoin + NAD+ | cytosol | - | k141_47_25 | -
BUTKr: Butyrate kinase | ATP + Butyrate (n-C4:0) <=> ADP + Butanoyl phosphate | cytosol | 2.7.2.7 | - | -
PBUTT: Phosphate butyryltransferase | Butanoyl-CoA + Phosphate <=> Butanoyl phosphate + CoA | cytosol | 2.3.1.19 | k141_23_9 | -
HCO3E: HCO3 equilibration reaction | CO2 + H2O <=> H+ + Bicarbonate | cytosol | 4.2.1.1 | k141_51_369 (can also be spontaneous) | -

Genes: k141_47_14, k141_47_25, k141_51_72, k141_33_34, k141_51_74, k141_47_62, k141_51_288, k141_31_26, k141_51_369, k141_23_9